One subsystem of GCF_027691005.1 (pascalaldo/bigg_models_data), a genome-scale metabolic model of an organism or community that the file does not name: 9 reactions and 7 genes.
The model file names no subsystems; reactions are grouped by the subsystem or pathway that their identifiers have in BiGG, VMH, KEGG or MetaCyc, so a group may be only a fragment of its pathway.

- Cellobiose [extracellular space] + H+ [extracellular space] → Cellobiose [cytosol] + H+ [cytosol]. CELBt2, encoded by CLOINNGCF_027691005_17630.
- Beta D-Galactose [extracellular space] + H+ [extracellular space] → Beta D-Galactose [cytosol] + H+ [cytosol]. GALt2_3, encoded by CLOINNGCF_027691005_17630.
- Alpha D-glucose [extracellular space] + H+ [extracellular space] → Alpha D-glucose [cytosol] + H+ [cytosol]. GLCAt2, encoded by CLOINNGCF_027691005_17630.
- H+ [extracellular space] + L-Malate [cytosol] → H+ [cytosol] + L-Malate [extracellular space]. MALt3r, encoded by CLOINNGCF_027691005_16610 or CLOINNGCF_027691005_16675.
- H+ [extracellular space] + Sodium [extracellular space] → H+ [cytosol] + Sodium [cytosol]. NAt6, encoded by CLOINNGCF_027691005_09555.
- H+ [extracellular space] + D-Sorbitol [extracellular space] → H+ [cytosol] + D-Sorbitol [cytosol]. D sorbitol transport in via proton symport, encoded by CLOINNGCF_027691005_17630.
- Uracil [extracellular space] + Xanthine [extracellular space] → Uracil [cytosol] + Xanthine [cytosol]. XANt3, encoded by CLOINNGCF_027691005_16895.
- L-Aspartate [extracellular space] + Sodium [extracellular space] → L-Aspartate [cytosol] + Sodium [cytosol]. Major Facilitator(MFS) TCDB:2.A.18.6.3, encoded by CLOINNGCF_027691005_07100.
- Sodium [extracellular space] + Phosphate [extracellular space] → Sodium [cytosol] + Phosphate [cytosol]. Major Facilitator(MFS) TCDB:2.A.1.14.6, encoded by CLOINNGCF_027691005_10475.

Subsystem: Secondary transporters